One subsystem of Path2Models BMID000000142711, a genome-scale metabolic model of Lactococcus lactis subsp. cremoris A76: 2 reactions and 1 gene.
The model assigns no subsystems; reactions are grouped by the KEGG pathway of their KEGG reaction, so a group may be only a fragment of its pathway. Arrows are two-way because the pipeline did not curate directions.

reaction | equation | compartment | EC | gene rule | PMID
L-tyrosine:2-oxoglutarate aminotransferase | 2-oxoglutarate + L-tyrosine zwitterion ⇌ 3-(4-hydroxyphenyl)pyruvate + L-glutamate | intracellular | 2.6.1.1, 2.6.1.5, 2.6.1.57, 2.6.1.9 | llh_6750 | -
L-Tyrosine:oxygen oxidoreductase (deaminating) | H(+) + H2O + dioxygen + L-tyrosine zwitterion ⇌ H(+) + NH4(+) + 3-(4-hydroxyphenyl)pyruvate + hydrogen peroxide | intracellular | 1.4.3.2 | llh_6750 | -

Subsystem: Isoquinoline alkaloid biosynthesis